A KEGG organism pathway
Organism: Metabacillus litoralis (Prokaryotes > Bacteria > Bacilli > Metabacillus) (part 7 of 8)
Derived from the reference map by orthology, which does not show that the pathway is active here.

[Further reactions]
* Hydroxyproline <=> L-1-Pyrroline-3-hydroxy-5-carboxylate. Hydroxyproline + NADP+ <=> L-1-Pyrroline-3-hydroxy-5-carboxylate + NADPH + H+ (R03293, EC 1.5.1.2). Catalysed by pyrroline-5-carboxylate reductase: proC.
* alpha-D-Ribose 1-phosphate <=> D-Ribose 5-phosphate (R01057, EC 5.4.2.7). Catalysed by phosphopentomutase: deoB (KDJ21_014270).
* UMP <=> UTP. UTP + H2O <=> UMP + Diphosphate (R00662, EC 3.6.1.-). Catalysed by nucleoside triphosphate pyrophosphatase: KDJ21_012355.
* UMP <=> Uridine. UMP + H2O <=> Uridine + Orthophosphate (R00963, EC 3.1.3.5). Catalysed by 5'-nucleotidase: KDJ21_015750; 2',3'-cyclic-nucleotide 2'-phosphodiesterase / 3'-nucleotidase / 5'-nucleotidase: KDJ21_005715.
* UMP <=> Uracil. UMP + Diphosphate <=> Uracil + 5-Phospho-alpha-D-ribose 1-diphosphate (R00966, EC 2.4.2.9). Catalysed by uracil phosphoribosyltransferase: upp (KDJ21_006610); pyrimidine operon attenuation protein / uracil phosphoribosyltransferase: pyrR (KDJ21_021600).
* UMP <=> Uridine. UTP + Uridine <=> UDP + UMP (R00967). Catalysed by uridine kinase: udk, KDJ21_017315.
* UMP <=> Uridine. GTP + Uridine <=> GDP + UMP (R00968, EC 2.7.1.48). Catalysed by uridine kinase: udk, KDJ21_017315.
* UMP <=> Uridine. ITP + Uridine <=> IDP + UMP (R00970). Catalysed by uridine kinase: udk, KDJ21_017315.
* UMP <=> Uridine. dGTP + Uridine <=> dGDP + UMP (R01880). Catalysed by uridine kinase: udk, KDJ21_017315.
* UMP <=> Uridine. dTTP + Uridine <=> dTDP + UMP (R02097). Catalysed by uridine kinase: udk, KDJ21_017315.
* UMP <=> Uridine. dCTP + Uridine <=> dCDP + UMP (R02327). Catalysed by uridine kinase: udk, KDJ21_017315.
* UMP <=> Uridine. dUTP + Uridine <=> dUDP + UMP (R02332). Catalysed by uridine kinase: udk, KDJ21_017315.
* Thiamin diphosphate <=> Thiamin monophosphate. Thiamin diphosphate + H2O <=> Thiamin monophosphate + Orthophosphate (R00615, EC 3.6.1.-). Catalysed by ribosome biogenesis GTPase / thiamine phosphate phosphatase: rsgA.
* Thiamin diphosphate <=> Thiamin triphosphate. Thiamin diphosphate + ADP <=> Thiamin triphosphate + AMP (R11319, EC 2.7.4.3). Catalysed by adenylate kinase: KDJ21_004445.
* Inositol 1-phosphate <=> myo-Inositol. Inositol 1-phosphate + H2O <=> myo-Inositol + Orthophosphate (R01185, EC 3.1.3.25). Catalysed by myo-inositol-1(or 4)-monophosphatase: KDJ21_021995.
* myo-Inositol <=> 2,4,6/3,5-Pentahydroxycyclohexanone. myo-Inositol + NAD+ <=> 2,4,6/3,5-Pentahydroxycyclohexanone + NADH + H+ (R01183, EC 1.1.1.18). Catalysed by myo-inositol 2-dehydrogenase / D-chiro-inositol 1-dehydrogenase: KDJ21_025750.
* 2,4,6/3,5-Pentahydroxycyclohexanone <=> 3D-3,5/4-Trihydroxycyclohexane-1,2-dione. 2,4,6/3,5-Pentahydroxycyclohexanone <=> 3D-3,5/4-Trihydroxycyclohexane-1,2-dione + H2O (R02782, EC 4.2.1.44). Catalysed by inosose dehydratase: iolE (KDJ21_025755), KDJ21_026295.
* 3D-3,5/4-Trihydroxycyclohexane-1,2-dione <=> 5-Deoxy-D-glucuronate. 3D-3,5/4-Trihydroxycyclohexane-1,2-dione + H2O <=> 5-Deoxy-D-glucuronate (R08603, EC 3.7.1.22). Catalysed by 3D-(3,5/4)-trihydroxycyclohexane-1,2-dione acylhydrolase (decyclizing): iolD (KDJ21_025760).
* 5-Deoxy-D-glucuronate <=> 2-Deoxy-5-keto-D-gluconic acid (R08503, EC 5.3.1.30). Catalysed by 5-deoxy-glucuronate isomerase: iolB (KDJ21_025770).
* Links Menaquinol and Menaquinone. 2 Menaquinol + Oxygen + n H+ <=> 2 Menaquinone + 2 H2O + n H+ (R09492, EC 7.1.1.5). Catalysed by cytochrome aa3-600 menaquinol oxidase subunit II: qoxA (KDJ21_006055); cytochrome aa3-600 menaquinol oxidase subunit I: qoxB (KDJ21_006060); cytochrome aa3-600 menaquinol oxidase subunit III: qoxC (KDJ21_006065); cytochrome aa3-600 menaquinol oxidase subunit IV: qoxD (KDJ21_006070).
* Menaquinone <=> Menaquinol. Menaquinone + H+ + NADH <=> Menaquinol + NAD+ (R02964, EC 1.6.5.2). Catalysed by NAD(P)H dehydrogenase (quinone): KDJ21_001465; NAD(P)H dehydrogenase (quinone): wrbA (KDJ21_015470); NAD(P)H dehydrogenase (quinone): KDJ21_026275.
* 2-Polyprenyl-6-methoxy-1,4-benzoquinone <=> 2-Polyprenyl-3-methyl-6-methoxy-1,4-benzoquinone. 2-Polyprenyl-6-methoxy-1,4-benzoquinone + S-Adenosyl-L-methionine <=> 2-Polyprenyl-3-methyl-6-methoxy-1,4-benzoquinone + S-Adenosyl-L-homocysteine (R08774). Catalysed by demethylmenaquinone methyltransferase / 2-methoxy-6-polyprenyl-1,4-benzoquinol methylase: KDJ21_014645.
* Links Ubiquinol and Ubiquinone. 2 Ubiquinol + Oxygen + 4 H+ <=> 2 Ubiquinone + 2 H2O + 4 H+ (R11325, EC 7.1.1.7). Catalysed by cytochrome bd ubiquinol oxidase subunit I: KDJ21_011125; cytochrome bd ubiquinol oxidase subunit II: KDJ21_011120.
* L-Homocysteine <=> L-Methionine. S-Methyl-L-methionine + L-Homocysteine <=> 2 L-Methionine (R11063, EC 2.1.1.10). Catalysed by homocysteine S-methyltransferase: mmuM (KDJ21_005605).
* meso-2,6-Diaminoheptanedioate <=> UDP-N-acetylmuramoyl-L-alanyl-gamma-D-glutamyl-meso-2,6-diaminopimelate. ATP + UDP-N-acetylmuramoyl-L-alanyl-D-glutamate + meso-2,6-Diaminoheptanedioate <=> ADP + Orthophosphate + UDP-N-acetylmuramoyl-L-alanyl-gamma-D-glutamyl-meso-2,6-diaminopimelate (R02788, EC 6.3.2.13). Catalysed by UDP-N-acetylmuramoyl-L-alanyl-D-glutamate--2,6-diaminopimelate ligase: KDJ21_021730.
* UDP-N-acetylmuramoyl-L-alanyl-gamma-D-glutamyl-meso-2,6-diaminopimelate <=> UDP-N-acetylmuramoyl-L-alanyl-D-glutamyl-6-carboxy-L-lysyl-D-alanyl-D-alanine. ATP + UDP-N-acetylmuramoyl-L-alanyl-gamma-D-glutamyl-meso-2,6-diaminopimelate + D-Alanyl-D-alanine <=> ADP + Orthophosphate + UDP-N-acetylmuramoyl-L-alanyl-D-glutamyl-6-carboxy-L-lysyl-D-alanyl-D-alanine (R04617, EC 6.3.2.10). Catalysed by UDP-N-acetylmuramoyl-tripeptide--D-alanyl-D-alanine ligase: KDJ21_003725.
* UDP-N-acetylmuramoyl-L-alanyl-D-glutamyl-6-carboxy-L-lysyl-D-alanyl-D-alanine <=> Undecaprenyl-diphospho-N-acetylmuramoyl-L-alanyl-D-glutamyl-meso-2,6-diaminopimeloyl-D-alanyl-D-alanine. UDP-N-acetylmuramoyl-L-alanyl-D-glutamyl-6-carboxy-L-lysyl-D-alanyl-D-alanine + di-trans,poly-cis-Undecaprenyl phosphate <=> UMP + Undecaprenyl-diphospho-N-acetylmuramoyl-L-alanyl-D-glutamyl-meso-2,6-diaminopimeloyl-D-alanyl-D-alanine (R05630, EC 2.7.8.13). Catalysed by phospho-N-acetylmuramoyl-pentapeptide-transferase: mraY (KDJ21_021725).
* Sucrose <=> D-Glucose + D-Fructose. Sucrose + H2O <=> D-Fructose + D-Glucose (R00801, EC 3.2.1.20, 3.2.1.26). Catalysed by alpha-glucosidase: KDJ21_008275, KDJ21_024390; beta-fructofuranosidase: KDJ21_001535, KDJ21_006935, KDJ21_024580.
* alpha,alpha-Trehalose <=> D-Glucose. alpha,alpha-Trehalose + Orthophosphate <=> D-Glucose + beta-D-Glucose 1-phosphate (R02727, EC 2.4.1.64). Catalysed by alpha,alpha-trehalose phosphorylase: KDJ21_001545.
* alpha,alpha'-Trehalose 6-phosphate <=> D-Glucose. H2O + alpha,alpha'-Trehalose 6-phosphate <=> D-Glucose + D-Glucose 6-phosphate (R00837, EC 3.2.1.93). Catalysed by trehalose-6-phosphate hydrolase: treC (KDJ21_005850).
* Cellobiose <=> D-Glucose. Cellobiose + H2O <=> 2 D-Glucose (R00306, EC 3.2.1.21). Catalysed by beta-glucosidase: KDJ21_018645, KDJ21_025450; beta-glucosidase: KDJ21_006385, KDJ21_008425, KDJ21_017085.
* Cellulose <=> Cellodextrin. Cellulose + H2O <=> Cellulose + Cellodextrin (R11307, EC 3.2.1.4). Catalysed by endoglucanase: KDJ21_006395, KDJ21_008375.
* Cellodextrin <=> Cellobiose. Cellodextrin + (n-2) H2O <=> (n-2) D-Glucose + Cellobiose (R02887, EC 3.2.1.21). Catalysed by beta-glucosidase: KDJ21_018645, KDJ21_025450; beta-glucosidase: KDJ21_006385, KDJ21_008425, KDJ21_017085.
* Cellodextrin <=> Cellobiose (R11308, EC 3.2.1.4). Catalysed by endoglucanase: KDJ21_006395, KDJ21_008375.
* beta-D-Glucoside <=> D-Glucose. beta-D-Glucoside + H2O <=> D-Glucose + ROH (R03527, EC 3.2.1.21). Catalysed by beta-glucosidase: KDJ21_018645, KDJ21_025450; beta-glucosidase: KDJ21_006385, KDJ21_008425, KDJ21_017085.
* D-Glucuronolactone <=> D-Glucarate. D-Glucuronolactone + NAD+ + 2 H2O <=> D-Glucarate + NADH + H+ (R02957, EC 1.2.1.3). Catalysed by aldehyde dehydrogenase (NAD+): KDJ21_009360, KDJ21_019820, KDJ21_025220.
* 2,5-Dioxopentanoate <=> 2-Oxoglutarate. 2,5-Dioxopentanoate + NAD+ + H2O <=> 2-Oxoglutarate + NADH + H+ (R11768, EC 1.2.1.-). Catalysed by alpha-ketoglutaric semialdehyde dehydrogenase: KDJ21_023450.
* L-Xylulose <=> L-Xylulose 1-phosphate. ATP + L-Xylulose <=> ADP + L-Xylulose 1-phosphate (R01902, EC 2.7.1.5). Catalysed by rhamnulokinase: rhaB (KDJ21_024925).
* Indole-3-acetaldehyde <=> Indole-3-acetate. Indole-3-acetaldehyde + NAD+ + H2O <=> Indole-3-acetate + NADH + H+ (R02678, EC 1.2.1.3). Catalysed by aldehyde dehydrogenase (NAD+): KDJ21_009360, KDJ21_019820, KDJ21_025220.
* (Indol-3-yl)acetamide <=> Indole-3-acetate. (Indol-3-yl)acetamide + H2O <=> Indole-3-acetate + Ammonia (R03096, EC 3.5.1.4). Catalysed by amidase: KDJ21_000750, KDJ21_003090, KDJ21_009325, KDJ21_024470, KDJ21_025560.
* Anthranilate <=> 3-Hydroxyanthranilate. Anthranilate + FADH2 + Oxygen <=> 3-Hydroxyanthranilate + FAD + H2O (R09517, EC 1.14.14.8). Catalysed by FAD reductase [NAD(P)H]: KDJ21_024660.
* 3-Hydroxyanthranilate <=> Cinnavalininate. 2 3-Hydroxyanthranilate + 4 Oxygen <=> Cinnavalininate + 2 Superoxide + 2 Hydrogen peroxide + 2 H+ (R02670, EC 1.11.1.21, 1.11.1.6). Catalysed by catalase: KDJ21_001190, KDJ21_020165; catalase-peroxidase: katG.
* Nicotinate D-ribonucleotide <=> Nicotinate. Nicotinate D-ribonucleotide + Diphosphate + ADP + Orthophosphate <=> Nicotinate + 5-Phospho-alpha-D-ribose 1-diphosphate + ATP + H2O + H+ (R01724, EC 6.3.4.21). Catalysed by nicotinate phosphoribosyltransferase: KDJ21_020410.
* Nicotinate D-ribonucleotide <=> Nicotinate D-ribonucleoside. Nicotinate D-ribonucleotide + H2O <=> Nicotinate D-ribonucleoside + Orthophosphate (R03346, EC 3.1.3.5). Catalysed by 5'-nucleotidase: KDJ21_015750; 2',3'-cyclic-nucleotide 2'-phosphodiesterase / 3'-nucleotidase / 5'-nucleotidase: KDJ21_005715.
* Nicotinate D-ribonucleoside <=> Nicotinate. Nicotinate D-ribonucleoside + Orthophosphate <=> Nicotinate + alpha-D-Ribose 1-phosphate + H+ (R02295, EC 2.4.2.1). Catalysed by purine-nucleoside phosphorylase: KDJ21_007405, KDJ21_014275; purine-nucleoside phosphorylase: deoD.
* NAD+ <=> NADP+. ATP + NAD+ <=> ADP + NADP+ (R00104, EC 2.7.1.23). Catalysed by NAD+ kinase: KDJ21_000135, KDJ21_011670.
* dGDP <=> dGTP. dGTP + Pyruvate <=> dGDP + Phosphoenolpyruvate (R01858, EC 2.7.1.40). Catalysed by pyruvate kinase: pyk.
* dGDP <=> dGMP. ATP + dGMP <=> ADP + dGDP (R02090, EC 2.7.4.8). Catalysed by guanylate kinase: gmk.
* dCDP <=> dCMP. ATP + dCMP <=> ADP + dCDP (R01665, EC 2.7.4.25). Catalysed by CMP/dCMP kinase: cmk.
* 4-Methyl-2-oxopentanoate <=> L-Leucine. L-Leucine + H2O + NAD+ <=> 4-Methyl-2-oxopentanoate + Ammonia + NADH + H+ (R01088, EC 1.4.1.9). Catalysed by leucine dehydrogenase: bcd.
* Links Enzyme N6-(lipoyl)lysine + 4-Methyl-2-oxopentanoate and [Dihydrolipoyllysine-residue (2-methylpropanoyl)transferase] S-(3-methylbutanoyl)dihydrolipoyllysine. 4-Methyl-2-oxopentanoate + Enzyme N6-(lipoyl)lysine <=> [Dihydrolipoyllysine-residue (2-methylpropanoyl)transferase] S-(3-methylbutanoyl)dihydrolipoyllysine + CO2 (R01702, EC 1.2.4.4). Catalysed by 2-oxoisovalerate dehydrogenase E1 component subunit alpha: KDJ21_013905; 2-oxoisovalerate dehydrogenase E1 component subunit beta: KDJ21_013910.
* L-Alanine <=> Pyruvate. L-Alanine + NAD+ + H2O <=> Pyruvate + Ammonia + NADH + H+ (R00396, EC 1.4.1.1). Catalysed by alanine dehydrogenase: ald (KDJ21_010130), ald (KDJ21_011750).
* 2,3-Dihydroxytoluene <=> 2-Hydroxy-6-keto-2,4-heptadienoate. 2,3-Dihydroxytoluene + Oxygen <=> 2-Hydroxy-6-keto-2,4-heptadienoate (R04089, EC 1.13.11.2). Catalysed by catechol 2,3-dioxygenase: KDJ21_020400, KDJ21_026055.
* N(omega)-Hydroxyarginine <=> Nitric oxide. 2 N(omega)-Hydroxyarginine + Reduced flavodoxin + 2 Oxygen <=> 2 L-Citrulline + 2 Nitric oxide + Oxidized flavodoxin + 2 H2O (R11713, EC 1.14.14.47). Catalysed by nitric-oxide synthase, bacterial: KDJ21_002365.
* 4-Guanidinobutanamide <=> 4-Guanidinobutanoate. 4-Guanidinobutanamide + H2O <=> 4-Guanidinobutanoate + Ammonia (R03180, EC 3.5.1.4). Catalysed by amidase: KDJ21_000750, KDJ21_003090, KDJ21_009325, KDJ21_024470, KDJ21_025560.
* L-Arginine <=> N(omega)-Hydroxyarginine. 2 L-Arginine + 2 Reduced flavodoxin + 2 Oxygen <=> 2 N(omega)-Hydroxyarginine + 2 Oxidized flavodoxin + 2 H2O (R11712, EC 1.14.14.47). Catalysed by nitric-oxide synthase, bacterial: KDJ21_002365.
* L-Citrulline <=> L-Arginine. 2 L-Arginine + 3 Reduced flavodoxin + 4 Oxygen <=> 2 L-Citrulline + 2 Nitric oxide + 3 Oxidized flavodoxin + 4 H2O (R11711, EC 1.14.14.47). Catalysed by nitric-oxide synthase, bacterial: KDJ21_002365.
* Indole <=> L-Tryptophan. L-Serine + Indole <=> L-Tryptophan + H2O (R00674, EC 4.2.1.20). Catalysed by tryptophan synthase alpha chain: trpA; tryptophan synthase beta chain: trpB.
* D-Gluconic acid <=> 6-Phospho-D-gluconate. ATP + D-Gluconic acid <=> ADP + 6-Phospho-D-gluconate (R01737, EC 2.7.1.12). Catalysed by gluconokinase: gntK (KDJ21_016430).
* 2-Dehydro-3-deoxy-D-gluconate <=> (4S)-4,6-Dihydroxy-2,5-dioxohexanoate. 2-Dehydro-3-deoxy-D-gluconate + NAD+ <=> (4S)-4,6-Dihydroxy-2,5-dioxohexanoate + NADH + H+ (R01542, EC 1.1.1.127). Catalysed by 2-dehydro-3-deoxy-D-gluconate 5-dehydrogenase: kduD (KDJ21_025130).
* O-Phospho-L-serine <=> L-Cysteine. O-Phospho-L-serine + Hydrogen sulfide <=> L-Cysteine + Orthophosphate (R07274, EC 2.5.1.47). Catalysed by cysteine synthase: cysK.
* Thiamine <=> 5-(2-Hydroxyethyl)-4-methylthiazole + 4-Amino-5-hydroxymethyl-2-methylpyrimidine. Thiamine + H2O <=> 4-Amino-5-hydroxymethyl-2-methylpyrimidine + 5-(2-Hydroxyethyl)-4-methylthiazole + H+ (R02133, EC 3.5.99.2). Catalysed by thiaminase (transcriptional activator TenA): tenA (KDJ21_023390).
* N-Formyl-4-amino-5-aminomethyl-2-methylpyrimidine <=> 4-Amino-5-aminomethyl-2-methylpyrimidine. N-Formyl-4-amino-5-aminomethyl-2-methylpyrimidine + H2O <=> 4-Amino-5-aminomethyl-2-methylpyrimidine + Formate (R11313, EC 3.5.1.-). Catalysed by formylaminopyrimidine deformylase: KDJ21_023395.
* 4-Amino-5-aminomethyl-2-methylpyrimidine <=> 4-Amino-5-hydroxymethyl-2-methylpyrimidine. 4-Amino-5-aminomethyl-2-methylpyrimidine + H2O <=> 4-Amino-5-hydroxymethyl-2-methylpyrimidine + Ammonia (R09993, EC 3.5.99.2). Catalysed by thiaminase (transcriptional activator TenA): tenA.
* Thymine <=> Thymidine. Thymidine + Orthophosphate <=> Thymine + 2-Deoxy-D-ribose 1-phosphate (R01570, EC 2.4.2.2). Catalysed by pyrimidine-nucleoside phosphorylase: KDJ21_014280; purine/pyrimidine-nucleoside phosphorylase: KDJ21_016260.
* Thymidine <=> dTMP. ATP + Thymidine <=> ADP + dTMP (R01567, EC 2.7.1.21). Catalysed by thymidine kinase: KDJ21_006470.
* dTTP <=> dTMP. dTTP + H2O <=> dTMP + Diphosphate (R11323, EC 3.6.1.-). Catalysed by nucleoside triphosphate pyrophosphatase: KDJ21_012355.
* Thymidine <=> dTMP. dTMP + H2O <=> Thymidine + Orthophosphate (R01569, EC 3.1.3.5). Catalysed by 5'-nucleotidase: KDJ21_015750; 2',3'-cyclic-nucleotide 2'-phosphodiesterase / 3'-nucleotidase / 5'-nucleotidase: KDJ21_005715.
* 3-Hydroxypimeloyl-CoA <=> 3-Oxopimeloyl-CoA. 3-Hydroxypimeloyl-CoA + NAD+ <=> 3-Oxopimeloyl-CoA + NADH + H+ (R05305, EC 1.1.1.35). Catalysed by 3-hydroxyacyl-CoA dehydrogenase: KDJ21_009800.
* 3-Oxopimeloyl-CoA <=> Glutaryl-CoA. 3-Oxopimeloyl-CoA + CoA <=> Glutaryl-CoA + Acetyl-CoA (R05586, EC 2.3.1.16). Catalysed by acetyl-CoA acyltransferase: KDJ21_009805.
* Biotin <=> Biotinyl-5'-AMP. ATP + Biotin <=> Diphosphate + Biotinyl-5'-AMP (R01074, EC 6.3.4.15). Catalysed by BirA family transcriptional regulator, biotin operon repressor / biotin---[acetyl-CoA-carboxylase] ligase: KDJ21_014805.
* Biotinyl-5'-AMP <=> Holo-[carboxylase]. Biotinyl-5'-AMP + Apo-[carboxylase] <=> AMP + Holo-[carboxylase] (R05145, EC 6.3.4.15). Catalysed by BirA family transcriptional regulator, biotin operon repressor / biotin---[acetyl-CoA-carboxylase] ligase: KDJ21_014805.
* Allantoate <=> (S)-Ureidoglycine. Allantoate + H2O <=> (S)-Ureidoglycine + Ammonia + CO2 (R02423, EC 3.5.3.9). Catalysed by allantoate deiminase: allC (KDJ21_024480).
* Urea <=> Urea-1-carboxylate. ATP + Urea + HCO3- <=> ADP + Orthophosphate + Urea-1-carboxylate (R00774, EC 6.3.4.6). Catalysed by urea/guanidine carboxylase: uca (KDJ21_024110).
* Urea-1-carboxylate <=> CO2. Urea-1-carboxylate + H2O <=> 2 CO2 + 2 Ammonia (R00005, EC 3.5.1.54). Catalysed by allophanate hydrolase: atzF (KDJ21_024105).
* Urea <=> HCO3-. Urea + 2 H2O <=> HCO3- + 2 Ammonia (R13420, EC 3.5.1.5). Catalysed by urease subunit alpha: ureC (KDJ21_014005); urease subunit beta: KDJ21_014000; urease subunit gamma: KDJ21_013995.
* HCO3- <=> CO2. HCO3- + H+ <=> CO2 + H2O (R10092, EC 4.2.1.1). Catalysed by carbonic anhydrase: KDJ21_011140; carbonic anhydrase: KDJ21_011265.
* (S)-Ureidoglycine <=> Glycine. (S)-Ureidoglycine + Glyoxylate <=> Glycine + Oxalureate (R10908, EC 2.6.1.112). Catalysed by (S)-ureidoglycine---glyoxylate transaminase: KDJ21_024475.
* Starch <=> Dextrin. Starch <=> Dextrin + Maltose (R02112, EC 3.2.1.133). Catalysed by cyclomaltodextrinase / maltogenic alpha-amylase / neopullulanase: KDJ21_000460.
* Cyclomaltodextrin <=> Maltodextrin. Cyclomaltodextrin + H2O <=> Maltodextrin (R03122, EC 3.2.1.54). Catalysed by cyclomaltodextrinase / maltogenic alpha-amylase / neopullulanase: KDJ21_000460.
* Maltodextrin <=> Maltose. Maltodextrin + H2O <=> Maltose (R11262, EC 3.2.1.133). Catalysed by cyclomaltodextrinase / maltogenic alpha-amylase / neopullulanase: KDJ21_000460.
* Maltose <=> D-Glucose. Maltose + H2O <=> 2 D-Glucose (R00028, EC 3.2.1.20). Catalysed by alpha-glucosidase: KDJ21_008275, KDJ21_024390.
* S-Adenosyl-L-homocysteine <=> S-Inosyl-L-homocysteine. S-Adenosyl-L-homocysteine + H2O <=> S-Inosyl-L-homocysteine + Ammonia (R00193, EC 3.5.4.28). Catalysed by 5-methylthioadenosine/S-adenosylhomocysteine deaminase: KDJ21_007400, KDJ21_015880.
* 4a-Hydroxytetrahydrobiopterin <=> Dihydrobiopterin. 4a-Hydroxytetrahydrobiopterin <=> Dihydrobiopterin + H2O (R04734, EC 4.2.1.96). Catalysed by 4a-hydroxytetrahydrobiopterin dehydratase: KDJ21_001505.
* Tetrahydrobiopterin <=> 7,8-Dihydrobiopterin. Tetrahydrobiopterin + NADP+ <=> 7,8-Dihydrobiopterin + NADPH + H+ (R11765, EC 1.5.1.3). Catalysed by dihydrofolate reductase: KDJ21_015215.
* Naringenin 7-O-beta-D-glucoside <=> Naringin. Naringin + H2O <=> Naringenin 7-O-beta-D-glucoside + beta-L-Rhamnose (R13064, EC 3.2.1.40). Catalysed by alpha-L-rhamnosidase: KDJ21_017690, KDJ21_025285.
* Naringenin <=> Naringenin 7-O-beta-D-glucoside. Naringenin 7-O-beta-D-glucoside + H2O <=> Naringenin + beta-D-Glucose (R13081, EC 3.2.1.21). Catalysed by beta-glucosidase: KDJ21_018645, KDJ21_025450; beta-glucosidase: KDJ21_006385, KDJ21_008425, KDJ21_017085.
* Tyramine <=> 4-Hydroxyphenylacetaldehyde. Tyramine + H2O + Oxygen <=> 4-Hydroxyphenylacetaldehyde + Ammonia + Hydrogen peroxide (R02382, EC 1.4.3.21). Catalysed by primary-amine oxidase: KDJ21_025880, KDJ21_026145.
* (2S)-3-Sulfolactaldehyde <=> (S)-3-Sulfolactate. (2S)-3-Sulfolactaldehyde + NAD+ + H2O <=> (S)-3-Sulfolactate + NADH + H+ (R11677, EC 1.2.1.97). Catalysed by 3-sulfolactaldehyde dehydrogenase: KDJ21_025195.
* 1,3-Diaminopropane <=> 3-Aminopropanal. 1,3-Diaminopropane + Oxygen + H2O <=> 3-Aminopropanal + Ammonia + Hydrogen peroxide (R03139, EC 1.4.3.21). Catalysed by primary-amine oxidase: KDJ21_025880, KDJ21_026145.
* (S)-4-Hydroxymandelonitrile <=> Dhurrin. Dhurrin + H2O <=> (S)-4-Hydroxymandelonitrile + beta-D-Glucose (R10035, EC 3.2.1.21). Catalysed by beta-glucosidase: KDJ21_018645, KDJ21_025450; beta-glucosidase: KDJ21_006385, KDJ21_008425, KDJ21_017085.
* Reduced FMN <=> FMN. Reduced FMN + NADP+ <=> FMN + NADPH + H+ (R05706, EC 1.5.1.38, 1.5.1.39). Catalysed by FMN reductase: ssuE; FMN reductase (NADPH): nfsA (KDJ21_006085); FMN reductase [NAD(P)H]: KDJ21_015770.
* Reduced FMN <=> Dimethylbenzimidazole. Reduced FMN + Oxygen <=> Dimethylbenzimidazole + D-Erythrose 4-phosphate + H2O (R09083, EC 1.13.11.79). Catalysed by 5,6-dimethylbenzimidazole synthase: bluB (KDJ21_019465).
* L-Ribulose 5-phosphate <=> L-Ribulose. ATP + L-Ribulose <=> ADP + L-Ribulose 5-phosphate (R02439, EC 2.7.1.16). Catalysed by L-ribulokinase: araB.
* Formaldehyde <=> Formate. Formaldehyde + NAD+ + H2O <=> Formate + NADH + H+ (R00604, EC 1.2.1.46). Catalysed by glutathione-independent formaldehyde dehydrogenase: fdhA (KDJ21_019315).
* S-(Hydroxymethyl)glutathione <=> S-Formylglutathione. S-(Hydroxymethyl)glutathione + NAD+ <=> S-Formylglutathione + NADH + H+ (R06983, EC 1.1.1.284). Catalysed by S-(hydroxymethyl)glutathione dehydrogenase / alcohol dehydrogenase: KDJ21_015815, KDJ21_026360.
* Molybdoenzyme molybdenum cofactor <=> Guanylyl molybdenum cofactor. Molybdoenzyme molybdenum cofactor + GTP <=> Guanylyl molybdenum cofactor + Diphosphate (R11581, EC 2.7.7.77). Catalysed by molybdenum cofactor guanylyltransferase: KDJ21_022400.
* Molybdoenzyme molybdenum cofactor <=> Cytidylyl molybdenum cofactor. Molybdoenzyme molybdenum cofactor + CTP <=> Cytidylyl molybdenum cofactor + Diphosphate (R11582, EC 2.7.7.76). Catalysed by molybdenum cofactor cytidylyltransferase: KDJ21_015890.
* Dopamine <=> 3,4-Dihydroxyphenylacetaldehyde. Dopamine + H2O + Oxygen <=> 3,4-Dihydroxyphenylacetaldehyde + Ammonia + Hydrogen peroxide (R04300, EC 1.4.3.21). Catalysed by primary-amine oxidase: KDJ21_025880, KDJ21_026145.
* Propanoate <=> Propanoyl-CoA. ATP + Propanoate + CoA <=> AMP + Diphosphate + Propanoyl-CoA (R00925, EC 6.2.1.1). Catalysed by acetyl-CoA synthetase: acsA, KDJ21_011660.
* Propanoate <=> Propanoyl phosphate. ATP + Propanoate <=> ADP + Propanoyl phosphate (R01353, EC 2.7.2.1). Catalysed by acetate kinase: KDJ21_011705.
* D-Tagatose 6-phosphate <=> D-Tagatose 1,6-bisphosphate. D-Tagatose 6-phosphate + ATP <=> D-Tagatose 1,6-bisphosphate + ADP (R03236, EC 2.7.1.11). Catalysed by 6-phosphofructokinase 1: KDJ21_009550, pfkA.
* D-Tagatose 6-phosphate <=> D-Tagatose 1,6-bisphosphate. CTP + D-Tagatose 6-phosphate <=> CDP + D-Tagatose 1,6-bisphosphate (R03237, EC 2.7.1.11). Catalysed by 6-phosphofructokinase 1: KDJ21_009550, pfkA.
* D-Tagatose 6-phosphate <=> D-Tagatose 1,6-bisphosphate. UTP + D-Tagatose 6-phosphate <=> UDP + D-Tagatose 1,6-bisphosphate (R03238, EC 2.7.1.11). Catalysed by 6-phosphofructokinase 1: KDJ21_009550, pfkA.
* D-Tagatose 6-phosphate <=> D-Tagatose 1,6-bisphosphate. ITP + D-Tagatose 6-phosphate <=> IDP + D-Tagatose 1,6-bisphosphate (R03239, EC 2.7.1.11). Catalysed by 6-phosphofructokinase 1: KDJ21_009550, pfkA.
* myo-Inositol 4-phosphate <=> myo-Inositol. myo-Inositol 4-phosphate + H2O <=> myo-Inositol + Orthophosphate (R01186, EC 3.1.3.25). Catalysed by myo-inositol-1(or 4)-monophosphatase: KDJ21_021995.
* Glycerone <=> Glycerone phosphate. Phosphoenolpyruvate + Glycerone <=> Pyruvate + Glycerone phosphate (R01012, EC 2.7.1.121). Catalysed by phosphoenolpyruvate---glycerone phosphotransferase subunit DhaK: dhaK (KDJ21_019355); phosphoenolpyruvate---glycerone phosphotransferase subunit DhaL: dhaL (KDJ21_019350).
* Agmatine <=> N-Carbamoylputrescine. Agmatine + H2O <=> N-Carbamoylputrescine + Ammonia (R01416, EC 3.5.3.12). Catalysed by agmatine deiminase: aguA (KDJ21_025240).
* 4-Aminobutyraldehyde <=> 4-Aminobutanoate. 4-Aminobutyraldehyde + NADP+ + H2O <=> 4-Aminobutanoate + NADPH + H+ (R01986, EC 1.2.1.3). Catalysed by aldehyde dehydrogenase (NAD+): KDJ21_009360, KDJ21_019820, KDJ21_025220.
* 4-Aminobutyraldehyde <=> 4-Aminobutanoate. 4-Aminobutyraldehyde + NAD+ + H2O <=> 4-Aminobutanoate + NADH + H+ (R02549, EC 1.2.1.3). Catalysed by aldehyde dehydrogenase (NAD+): KDJ21_009360, KDJ21_019820, KDJ21_025220.
* N-Methylputrescine <=> 1-Methylpyrrolinium. N-Methylputrescine + Oxygen + H+ <=> 1-Methylpyrrolinium + Hydrogen peroxide + Ammonia (R04027, EC 1.4.3.21). Catalysed by primary-amine oxidase: KDJ21_025880, KDJ21_026145.
* 3,4-Dihydroxymandelaldehyde <=> 3,4-Dihydroxyphenylethyleneglycol. 3,4-Dihydroxyphenylethyleneglycol + NAD+ <=> 3,4-Dihydroxymandelaldehyde + NADH + H+ (R04880, EC 1.1.1.1). Catalysed by S-(hydroxymethyl)glutathione dehydrogenase / alcohol dehydrogenase: KDJ21_015815, KDJ21_026360; alcohol dehydrogenase, propanol-preferring: adhP.
* L-Glutamate 5-semialdehyde <=> L-Glutamate. L-Glutamate 5-semialdehyde + NAD+ + H2O <=> L-Glutamate + NADH + H+ (R00245, EC 1.2.1.88). Catalysed by 1-pyrroline-5-carboxylate dehydrogenase: pruA.
* 3'-Phosphoadenylyl sulfate <=> Adenylyl sulfate. 3'-Phosphoadenylyl sulfate + H2O <=> Adenylyl sulfate + Orthophosphate (R00508, EC 3.1.3.7). Catalysed by bifunctional oligoribonuclease and PAP phosphatase NrnA: KDJ21_011775.
* Galactitol <=> Galactitol 1-phosphate. Galactitol + Protein N(pi)-phospho-L-histidine <=> Galactitol 1-phosphate + Protein histidine (R05570, EC 2.7.1.200). Catalysed by galactitol PTS system EIIA component: KDJ21_005675; galactitol PTS system EIIB component: KDJ21_005665, KDJ21_005680; galactitol PTS system EIIC component: KDJ21_005685.
* Arabinan <=> L-Arabinose. Arabinan + H2O <=> Arabinan + L-Arabinose (R01762, EC 3.2.1.55). Catalysed by alpha-L-arabinofuranosidase: KDJ21_024700, KDJ21_024730.
* Lactose <=> alpha-D-Glucose + D-Galactose. Lactose + H2O <=> alpha-D-Glucose + D-Galactose (R01678, EC 3.2.1.23). Catalysed by beta-galactosidase: KDJ21_024795.
* Raffinose <=> Sucrose. Raffinose + H2O <=> D-Galactose + Sucrose (R01103, EC 3.2.1.22). Catalysed by alpha-galactosidase: KDJ21_024765, KDJ21_025520.
* Raffinose <=> Melibiose. Raffinose + H2O <=> Melibiose + D-Fructose (R02410, EC 3.2.1.26). Catalysed by beta-fructofuranosidase: KDJ21_001535, KDJ21_006935, KDJ21_024580.
* Melibiose <=> D-Glucose. Melibiose + H2O <=> D-Galactose + D-Glucose (R01101, EC 3.2.1.22). Catalysed by alpha-galactosidase: KDJ21_024765, KDJ21_025520.
* Stachyose <=> D-Gal alpha 1->6D-Gal alpha 1->6D-Glucose. Stachyose + H2O <=> D-Gal alpha 1->6D-Gal alpha 1->6D-Glucose + D-Fructose (R03635, EC 3.2.1.26). Catalysed by beta-fructofuranosidase: KDJ21_001535, KDJ21_006935, KDJ21_024580.
* D-Gal alpha 1->6D-Gal alpha 1->6D-Glucose <=> D-Galactose. D-Gal alpha 1->6D-Gal alpha 1->6D-Glucose + H2O <=> D-Galactose + Melibiose (R05549, EC 3.2.1.22). Catalysed by alpha-galactosidase: KDJ21_024765, KDJ21_025520.
* Raffinose <=> Stachyose. Stachyose + H2O <=> Raffinose + D-Galactose (R03634, EC 3.2.1.22). Catalysed by alpha-galactosidase: KDJ21_024765, KDJ21_025520.
* sn-Glycerol 3-phosphate <=> Glycerone phosphate. sn-Glycerol 3-phosphate + NAD+ <=> Glycerone phosphate + NADH + H+ (R00842, EC 1.1.1.94). Catalysed by glycerol-3-phosphate dehydrogenase (NAD(P)+): KDJ21_014605.
* sn-Glycerol 3-phosphate <=> Glycerone phosphate. sn-Glycerol 3-phosphate + NADP+ <=> Glycerone phosphate + NADPH + H+ (R00844, EC 1.1.1.94). Catalysed by glycerol-3-phosphate dehydrogenase (NAD(P)+): KDJ21_014605.
* sn-Glycerol 3-phosphate <=> Glycerol. ATP + Glycerol <=> ADP + sn-Glycerol 3-phosphate (R00847, EC 2.7.1.30). Catalysed by glycerol kinase: glpK (KDJ21_003805), glpK (KDJ21_019325).
* sn-Glycerol 3-phosphate <=> Glycerone phosphate. sn-Glycerol 3-phosphate + FAD <=> Glycerone phosphate + FADH2 (R00848, EC 1.1.5.3). Catalysed by glycerol-3-phosphate dehydrogenase: KDJ21_003800, KDJ21_009400.
* sn-Glycerol 3-phosphate <=> 1-Acyl-sn-glycerol 3-phosphate. Acyl phosphate + sn-Glycerol 3-phosphate <=> 1-Acyl-sn-glycerol 3-phosphate + Orthophosphate (R12241, EC 2.3.1.275). Catalysed by acyl phosphate:glycerol-3-phosphate acyltransferase: plsY (KDJ21_020310).
* 1,2-Diacyl-sn-glycerol <=> Phosphatidate. ATP + 1,2-Diacyl-sn-glycerol <=> ADP + Phosphatidate (R02240, EC 2.7.1.107). Catalysed by diacylglycerol kinase (ATP): KDJ21_003105.
* 1,2-Diacyl-sn-glycerol <=> 3-D-Glucosyl-1,2-diacylglycerol. UDP-glucose + 1,2-Diacyl-sn-glycerol <=> UDP + 3-D-Glucosyl-1,2-diacylglycerol (R02689, EC 2.4.1.315). Catalysed by processive 1,2-diacylglycerol beta-glucosyltransferase: KDJ21_015140.
* 3-D-Glucosyl-1,2-diacylglycerol <=> Diglucosyldiacylglycerol. 3-D-Glucosyl-1,2-diacylglycerol + UDP-glucose <=> Diglucosyldiacylglycerol + UDP (R04377, EC 2.4.1.315). Catalysed by processive 1,2-diacylglycerol beta-glucosyltransferase: KDJ21_015140.
* Diglucosyldiacylglycerol <=> Glycerophosphoglycoglycerolipid. Phosphatidylglycerol + Diglucosyldiacylglycerol <=> 1,2-Diacyl-sn-glycerol + Glycerophosphoglycoglycerolipid (R05081, EC 2.7.8.20). Catalysed by lipoteichoic acid synthase: KDJ21_013215.
* alpha-Kojibiosyldiacylglycerol <=> Glycerophosphoglycoglycerolipid. Phosphatidylglycerol + alpha-Kojibiosyldiacylglycerol <=> 1,2-Diacyl-sn-glycerol + Glycerophosphoglycoglycerolipid (R10849, EC 2.7.8.20). Catalysed by lipoteichoic acid synthase: KDJ21_013215.
* N-Acetyl-D-glucosamine 6-phosphate <=> D-Glucosamine 6-phosphate. N-Acetyl-D-glucosamine 6-phosphate + H2O <=> D-Glucosamine 6-phosphate + Acetate (R02059, EC 3.5.1.25). Catalysed by N-acetylglucosamine-6-phosphate deacetylase: nagA (KDJ21_000685).
* 3-(Methylthio)propanoate <=> 1,2-Dihydroxy-5-(methylthio)pent-1-en-3-one. 1,2-Dihydroxy-5-(methylthio)pent-1-en-3-one + Oxygen <=> 3-(Methylthio)propanoate + Formate + CO (R07363, EC 1.13.11.53). Catalysed by 1,2-dihydroxy-3-keto-5-methylthiopentene dioxygenase: KDJ21_023000.
* Lactosylceramide <=> Globotriaosylceramide. H2O + Globotriaosylceramide <=> D-Galactose + Lactosylceramide (R05961, EC 3.2.1.22). Catalysed by alpha-galactosidase: KDJ21_024765, KDJ21_025520.
* Pectate <=> 4-(4-Deoxy-alpha-D-gluc-4-enuronosyl)-D-galacturonate. Pectate <=> 4-(4-Deoxy-alpha-D-gluc-4-enuronosyl)-D-galacturonate + Pectate (R02361, EC 4.2.2.2). Catalysed by pectate lyase: KDJ21_025795.
* 4-Deoxy-L-threo-hex-4-enopyranuronate <=> 5-Dehydro-4-deoxy-D-glucuronate (R13196, EC 4.2.99.25). Catalysed by unsaturated pyranuronate lyase: KDJ21_025800.
* CDP-diacylglycerol <=> Phosphatidylglycerophosphate. CDP-diacylglycerol + sn-Glycerol 3-phosphate <=> CMP + Phosphatidylglycerophosphate (R01801, EC 2.7.8.5). Catalysed by CDP-diacylglycerol---glycerol-3-phosphate 3-phosphatidyltransferase: pgsA (KDJ21_020835).
* Phosphatidylglycerophosphate <=> Phosphatidylglycerol. Phosphatidylglycerophosphate + H2O <=> Phosphatidylglycerol + Orthophosphate (R02029, EC 3.1.3.27). Catalysed by phosphatidylglycerophosphatase: KDJ21_012755.

The pathway described above: Metabolic pathways - Metabacillus litoralis
KEGG pathway mlit01100
